Biosynthesis of secondary metabolites - Flavobacterium psychrophilum V3-5 (part 1 of 2)
KEGG pathway fpv01110
Organism: Flavobacterium psychrophilum V3-5 (Prokaryotes > Bacteria > Bacteroidota > Flavobacterium)
Derived from the reference map by orthology, which does not show that the pathway is active here.
Class: Pathway map

Valine/isoleucine biosynthesis, pyruvate => valine / 2-oxobutanoate => isoleucine (module M00019, complete in this genome)
1) Pyruvate <=> (S)-2-Acetolactate. (S)-2-Acetolactate + CO2 <=> 2 Pyruvate (R00226, EC 2.2.1.6). Catalysed by acetolactate synthase I/II/III large subunit: IA03_02210; acetolactate synthase I/III small subunit: IA03_02205.
2) (S)-2-Acetolactate <=> 3-Hydroxy-3-methyl-2-oxobutanoic acid (R05071, EC 1.1.1.86). Catalysed by ketol-acid reductoisomerase: IA03_02200.
3) 3-Hydroxy-3-methyl-2-oxobutanoic acid <=> (R)-2,3-Dihydroxy-3-methylbutanoate. (R)-2,3-Dihydroxy-3-methylbutanoate + NADP+ <=> 3-Hydroxy-3-methyl-2-oxobutanoic acid + NADPH + H+ (R04440, EC 1.1.1.86). Catalysed by ketol-acid reductoisomerase: IA03_02200.
  Alternative to steps 2-3: (S)-2-Acetolactate => (R)-2,3-Dihydroxy-3-methylbutanoate. (R)-2,3-Dihydroxy-3-methylbutanoate + NADP+ <=> (S)-2-Acetolactate + NADPH + H+ (R04439, EC 1.1.1.86). Catalysed by ketol-acid reductoisomerase: IA03_02200.
4) (R)-2,3-Dihydroxy-3-methylbutanoate <=> 3-Methyl-2-oxobutanoic acid. (R)-2,3-Dihydroxy-3-methylbutanoate <=> 3-Methyl-2-oxobutanoic acid + H2O (R04441, EC 4.2.1.9). Catalysed by dihydroxy-acid dehydratase: IA03_02215.
5) 3-Methyl-2-oxobutanoic acid <=> L-Valine. L-Valine + 2-Oxoglutarate <=> 3-Methyl-2-oxobutanoic acid + L-Glutamate (R01214, EC 2.6.1.42). Catalysed by branched-chain amino acid aminotransferase: IA03_02220, IA03_08445, IA03_09855.
6) New starting compound: 2-Oxobutanoate <=> (S)-2-Aceto-2-hydroxybutanoate. Pyruvate + 2-Oxobutanoate <=> (S)-2-Aceto-2-hydroxybutanoate + CO2 (R08648, EC 2.2.1.6). Catalysed by acetolactate synthase I/II/III large subunit: IA03_02210; acetolactate synthase I/III small subunit: IA03_02205.
7) (S)-2-Aceto-2-hydroxybutanoate <=> (R)-3-Hydroxy-3-methyl-2-oxopentanoate (R05069, EC 1.1.1.86). Catalysed by ketol-acid reductoisomerase: IA03_02200.
8) (R)-3-Hydroxy-3-methyl-2-oxopentanoate <=> (R)-2,3-Dihydroxy-3-methylpentanoate. (R)-2,3-Dihydroxy-3-methylpentanoate + NADP+ <=> (R)-3-Hydroxy-3-methyl-2-oxopentanoate + NADPH + H+ (R05068, EC 1.1.1.86). Catalysed by ketol-acid reductoisomerase: IA03_02200.
9) (R)-2,3-Dihydroxy-3-methylpentanoate <=> (S)-3-Methyl-2-oxopentanoic acid. (R)-2,3-Dihydroxy-3-methylpentanoate <=> (S)-3-Methyl-2-oxopentanoic acid + H2O (R05070, EC 4.2.1.9). Catalysed by dihydroxy-acid dehydratase: IA03_02215.
10) (S)-3-Methyl-2-oxopentanoic acid <=> L-Isoleucine. L-Isoleucine + 2-Oxoglutarate <=> (S)-3-Methyl-2-oxopentanoic acid + L-Glutamate (R02199, EC 2.6.1.42). Catalysed by branched-chain amino acid aminotransferase: IA03_02220, IA03_08445, IA03_09855.

Histidine biosynthesis, PRPP => histidine (module M00026, complete in this genome)
1) 5-Phospho-alpha-D-ribose 1-diphosphate <=> 1-(5-Phospho-D-ribosyl)-ATP. 1-(5-Phospho-D-ribosyl)-ATP + Diphosphate <=> ATP + 5-Phospho-alpha-D-ribose 1-diphosphate (R01071, EC 2.4.2.17). Catalysed by ATP phosphoribosyltransferase: IA03_04510.
2) 1-(5-Phospho-D-ribosyl)-ATP <=> Phosphoribosyl-AMP. 1-(5-Phospho-D-ribosyl)-ATP + H2O <=> Phosphoribosyl-AMP + Diphosphate (R04035, EC 3.6.1.31). Catalysed by phosphoribosyl-AMP cyclohydrolase / phosphoribosyl-ATP pyrophosphohydrolase: IA03_04475.
3) Phosphoribosyl-AMP <=> 5-(5-Phospho-D-ribosylaminoformimino)-1-(5-phosphoribosyl)-imidazole-4-carboxamide. Phosphoribosyl-AMP + H2O <=> 5-(5-Phospho-D-ribosylaminoformimino)-1-(5-phosphoribosyl)-imidazole-4-carboxamide (R04037, EC 3.5.4.19). Catalysed by phosphoribosyl-AMP cyclohydrolase / phosphoribosyl-ATP pyrophosphohydrolase: IA03_04475.
4) 5-(5-Phospho-D-ribosylaminoformimino)-1-(5-phosphoribosyl)-imidazole-4-carboxamide <=> N-(5'-Phospho-D-1'-ribulosylformimino)-5-amino-1-(5''-phospho-D-ribosyl)-4-imidazolecarboxamide (R04640, EC 5.3.1.16). Catalysed by phosphoribosylformimino-5-aminoimidazole carboxamide ribotide isomerase: IA03_04485.
5) N-(5'-Phospho-D-1'-ribulosylformimino)-5-amino-1-(5''-phospho-D-ribosyl)-4-imidazolecarboxamide <=> D-erythro-1-(Imidazol-4-yl)glycerol 3-phosphate. N-(5'-Phospho-D-1'-ribulosylformimino)-5-amino-1-(5''-phospho-D-ribosyl)-4-imidazolecarboxamide + L-Glutamine <=> D-erythro-1-(Imidazol-4-yl)glycerol 3-phosphate + 1-(5'-Phosphoribosyl)-5-amino-4-imidazolecarboxamide + L-Glutamate (R04558, EC 4.3.2.10). Catalysed by imidazole glycerol-phosphate synthase subunit HisF: IA03_04480; imidazole glycerol-phosphate synthase subunit HisH: IA03_04490.
6) D-erythro-1-(Imidazol-4-yl)glycerol 3-phosphate <=> 3-(Imidazol-4-yl)-2-oxopropyl phosphate. D-erythro-1-(Imidazol-4-yl)glycerol 3-phosphate <=> 3-(Imidazol-4-yl)-2-oxopropyl phosphate + H2O (R03457, EC 4.2.1.19). Catalysed by imidazoleglycerol-phosphate dehydratase / histidinol-phosphatase: IA03_04495.
7) 3-(Imidazol-4-yl)-2-oxopropyl phosphate <=> L-Histidinol phosphate. L-Histidinol phosphate + 2-Oxoglutarate <=> 3-(Imidazol-4-yl)-2-oxopropyl phosphate + L-Glutamate (R03243, EC 2.6.1.9). Catalysed by histidinol-phosphate aminotransferase: IA03_04500.
8) L-Histidinol phosphate <=> L-Histidinol. L-Histidinol phosphate + H2O <=> L-Histidinol + Orthophosphate (R03013, EC 3.1.3.15). Catalysed by imidazoleglycerol-phosphate dehydratase / histidinol-phosphatase: IA03_04495.
9) L-Histidinol <=> L-Histidinal. L-Histidinol + NAD+ <=> L-Histidinal + NADH + H+ (R03012, EC 1.1.1.23). Catalysed by histidinol dehydrogenase: IA03_04505.
10) L-Histidinal <=> L-Histidine. L-Histidinal + H2O + NAD+ <=> L-Histidine + NADH + H+ (R01163, EC 1.1.1.23). Catalysed by histidinol dehydrogenase: IA03_04505.

Heme biosynthesis, plants and bacteria, glutamate => heme (module M00121, complete in this genome)
1) L-Glutamate <=> L-Glutamyl-tRNA(Glu). tRNA(Glu) + L-Glutamate + ATP <=> L-Glutamyl-tRNA(Glu) + Diphosphate + AMP (R05578, EC 6.1.1.17). Catalysed by glutamyl-tRNA synthetase: IA03_12415.
2) L-Glutamyl-tRNA(Glu) <=> (S)-4-Amino-5-oxopentanoate. L-Glutamyl-tRNA(Glu) + NADPH + H+ <=> (S)-4-Amino-5-oxopentanoate + tRNA(Glu) + NADP+ (R04109, EC 1.2.1.70). Catalysed by glutamyl-tRNA reductase: IA03_00155.
3) (S)-4-Amino-5-oxopentanoate <=> 5-Aminolevulinate. 5-Aminolevulinate <=> (S)-4-Amino-5-oxopentanoate (R02272, EC 5.4.3.8). Catalysed by glutamate-1-semialdehyde 2,1-aminomutase: IA03_05750.
4) 5-Aminolevulinate <=> Porphobilinogen. 2 5-Aminolevulinate <=> Porphobilinogen + 2 H2O (R00036, EC 4.2.1.24). Catalysed by porphobilinogen synthase: IA03_00110.
5) Porphobilinogen <=> Hydroxymethylbilane. 4 Porphobilinogen + H2O <=> Hydroxymethylbilane + 4 Ammonia (R00084, EC 2.5.1.61). Catalysed by hydroxymethylbilane synthase: IA03_00150.
6) Hydroxymethylbilane <=> Uroporphyrinogen III. Hydroxymethylbilane <=> Uroporphyrinogen III + H2O (R03165, EC 4.2.1.75). Catalysed by uroporphyrinogen-III synthase: IA03_00145, IA03_00810.
7) Uroporphyrinogen III <=> Coproporphyrinogen III. Uroporphyrinogen III <=> Coproporphyrinogen III + 4 CO2 (R03197, EC 4.1.1.37). Catalysed by uroporphyrinogen decarboxylase: hemE (IA03_00140).
8) Coproporphyrinogen III <=> Protoporphyrinogen IX. Coproporphyrinogen III + Oxygen <=> Protoporphyrinogen IX + 2 CO2 + 2 H2O (R03220, EC 1.3.3.3). Catalysed by coproporphyrinogen III oxidase: IA03_00120. Alternatively: Coproporphyrinogen III + 2 S-Adenosyl-L-methionine <=> Protoporphyrinogen IX + 2 CO2 + 2 L-Methionine + 2 5'-Deoxyadenosine (R06895, EC 1.3.98.3). Catalysed by oxygen-independent coproporphyrinogen III oxidase: IA03_05535.
9) Protoporphyrinogen IX => Protoporphyrin. Protoporphyrinogen IX + 3 Acceptor <=> Protoporphyrin + 3 Reduced acceptor (R12605, EC 1.3.99.-). Catalysed by protoporphyrinogen IX oxidase: IA03_00170.
10) Protoporphyrin <=> Heme. Protoporphyrin + Fe2+ <=> Heme + 2 H+ (R00310, EC 4.98.1.1). Catalysed by protoporphyrin/coproporphyrin ferrochelatase: IA03_00165.

Tryptophan biosynthesis, chorismate => tryptophan (module M00023, complete in this genome)
1) Chorismate <=> Anthranilate. Chorismate + Ammonia <=> Anthranilate + Pyruvate + H2O (R00985, EC 4.1.3.27). Catalysed by anthranilate synthase component I: IA03_02565; anthranilate synthase component II: IA03_02560. Alternatively: Chorismate + L-Glutamine <=> Anthranilate + Pyruvate + L-Glutamate (R00986, EC 4.1.3.27). Catalysed by anthranilate synthase component I: IA03_02565; anthranilate synthase component II: IA03_02560.
2) Anthranilate <=> N-(5-Phospho-D-ribosyl)anthranilate. N-(5-Phospho-D-ribosyl)anthranilate + Diphosphate <=> Anthranilate + 5-Phospho-alpha-D-ribose 1-diphosphate (R01073, EC 2.4.2.18). Catalysed by anthranilate phosphoribosyltransferase: IA03_02555.
3) N-(5-Phospho-D-ribosyl)anthranilate <=> 1-(2-Carboxyphenylamino)-1-deoxy-D-ribulose 5-phosphate (R03509, EC 5.3.1.24). Catalysed by phosphoribosylanthranilate isomerase: IA03_02545.
4) 1-(2-Carboxyphenylamino)-1-deoxy-D-ribulose 5-phosphate <=> Indoleglycerol phosphate. 1-(2-Carboxyphenylamino)-1-deoxy-D-ribulose 5-phosphate <=> Indoleglycerol phosphate + CO2 + H2O (R03508, EC 4.1.1.48). Catalysed by indole-3-glycerol phosphate synthase: IA03_02550.
5) Indoleglycerol phosphate <=> L-Tryptophan. L-Serine + Indoleglycerol phosphate <=> L-Tryptophan + D-Glyceraldehyde 3-phosphate + H2O (R02722, EC 4.2.1.20). Catalysed by tryptophan synthase alpha chain: IA03_02535; tryptophan synthase beta chain: IA03_02540.

Pantothenate biosynthesis, valine/L-aspartate => pantothenate (module M00119, complete in this genome)
1) L-Valine <=> 3-Methyl-2-oxobutanoic acid. Reaction R01214 (IA03_02220, IA03_08445, IA03_09855), as in step 5 of module M00019.
2) 3-Methyl-2-oxobutanoic acid <=> 2-Dehydropantoate. 5,10-Methylenetetrahydrofolate + 3-Methyl-2-oxobutanoic acid + H2O <=> Tetrahydrofolate + 2-Dehydropantoate (R01226, EC 2.1.2.11). Catalysed by 3-methyl-2-oxobutanoate hydroxymethyltransferase: IA03_04155, IA03_07615.
3) 2-Dehydropantoate <=> (R)-Pantoate. (R)-Pantoate + NADP+ <=> 2-Dehydropantoate + NADPH + H+ (R02472, EC 1.1.1.169). Catalysed by 2-dehydropantoate 2-reductase: IA03_07625.
4) New starting compound: L-Aspartate <=> beta-Alanine. L-Aspartate <=> beta-Alanine + CO2 (R00489, EC 4.1.1.11). Catalysed by aspartate 1-decarboxylase: IA03_00480.
5) (R)-Pantoate + beta-Alanine <=> Pantothenate. ATP + (R)-Pantoate + beta-Alanine <=> AMP + Diphosphate + Pantothenate (R02473, EC 6.3.2.1). Catalysed by pantoate--beta-alanine ligase: IA03_00485.

dTDP-L-Rha biosynthesis, Glc-1P => dTDP-L-Rha (module M00793, complete in this genome)
1) D-Glucose 1-phosphate <=> dTDP-glucose. dTTP + D-Glucose 1-phosphate <=> Diphosphate + dTDP-glucose (R02328, EC 2.7.7.24). Catalysed by glucose-1-phosphate thymidylyltransferase: IA03_06205, IA03_12150.
2) dTDP-glucose <=> dTDP-4-oxo-6-deoxy-D-glucose. dTDP-glucose <=> dTDP-4-oxo-6-deoxy-D-glucose + H2O (R06513, EC 4.2.1.46). Catalysed by dTDP-glucose 4,6-dehydratase: IA03_06210, IA03_12295.
3) dTDP-4-oxo-6-deoxy-D-glucose <=> dTDP-4-dehydro-beta-L-rhamnose (R06514, EC 5.1.3.13). Catalysed by dTDP-4-dehydrorhamnose 3,5-epimerase: IA03_12305.
4) dTDP-4-dehydro-beta-L-rhamnose <=> dTDP-L-rhamnose. dTDP-L-rhamnose + NADP+ <=> dTDP-4-dehydro-beta-L-rhamnose + NADPH + H+ (R02777, EC 1.1.1.133). Catalysed by dTDP-4-dehydrorhamnose reductase: IA03_12300.

Zeaxanthin biosynthesis, lycopene => beta-carotene => zeaxanthin (module M01045, complete in this genome)
1) Lycopene <=> gamma-Carotene (R05341, EC 5.5.1.19). Catalysed by lycopene beta-cyclase: IA03_06955.
2) gamma-Carotene <=> beta-Carotene (R03824, EC 5.5.1.19). Catalysed by lycopene beta-cyclase: IA03_06955.
3) beta-Carotene <=> beta-Cryptoxanthin. beta-Carotene + 2 Reduced ferredoxin + H+ + Oxygen <=> beta-Cryptoxanthin + 2 Oxidized ferredoxin + H2O (R07558, EC 1.14.15.24). Catalysed by beta-carotene 3-hydroxylase: IA03_06975.
4) beta-Cryptoxanthin <=> Zeaxanthin. beta-Cryptoxanthin + 2 Reduced ferredoxin + H+ + Oxygen <=> Zeaxanthin + 2 Oxidized ferredoxin + H2O (R07559, EC 1.14.15.24). Catalysed by beta-carotene 3-hydroxylase: IA03_06975.

C10-C20 isoprenoid biosynthesis, bacteria (module M00364, complete in this genome)
1) Dimethylallyl diphosphate + Isopentenyl diphosphate <=> Geranyl diphosphate. Dimethylallyl diphosphate + Isopentenyl diphosphate <=> Diphosphate + Geranyl diphosphate (R01658, EC 2.5.1.1). Catalysed by geranylgeranyl diphosphate synthase, type II: IA03_11930.
2) Geranyl diphosphate + Isopentenyl diphosphate <=> trans,trans-Farnesyl diphosphate. Geranyl diphosphate + Isopentenyl diphosphate <=> Diphosphate + trans,trans-Farnesyl diphosphate (R02003, EC 2.5.1.10). Catalysed by geranylgeranyl diphosphate synthase, type II: IA03_11930.
3) trans,trans-Farnesyl diphosphate + Isopentenyl diphosphate <=> Geranylgeranyl diphosphate. trans,trans-Farnesyl diphosphate + Isopentenyl diphosphate <=> Diphosphate + Geranylgeranyl diphosphate (R02061, EC 2.5.1.29). Catalysed by geranylgeranyl diphosphate synthase, type II: IA03_11930.

Riboflavin biosynthesis, plants and bacteria, GTP => riboflavin/FMN/FAD (module M00125, partly present)
1) GTP <=> 2,5-Diamino-6-(5-phospho-D-ribosylamino)pyrimidin-4(3H)-one. GTP + 4 H2O <=> Formate + 2,5-Diamino-6-(5-phospho-D-ribosylamino)pyrimidin-4(3H)-one + 2 Orthophosphate (R00425, EC 3.5.4.25). Catalysed by 3,4-dihydroxy 2-butanone 4-phosphate synthase / GTP cyclohydrolase II: IA03_07665.
2) 2,5-Diamino-6-(5-phospho-D-ribosylamino)pyrimidin-4(3H)-one <=> 5-Amino-6-(5'-phosphoribosylamino)uracil. 2,5-Diamino-6-(5-phospho-D-ribosylamino)pyrimidin-4(3H)-one + H2O <=> 5-Amino-6-(5'-phosphoribosylamino)uracil + Ammonia (R03459, EC 3.5.4.26). Catalysed by diaminohydroxyphosphoribosylaminopyrimidine deaminase / 5-amino-6-(5-phosphoribosylamino)uracil reductase: IA03_09960.
3) 5-Amino-6-(5'-phosphoribosylamino)uracil <=> 5-Amino-6-(5'-phospho-D-ribitylamino)uracil. 5-Amino-6-(5'-phospho-D-ribitylamino)uracil + NADP+ <=> 5-Amino-6-(5'-phosphoribosylamino)uracil + NADPH + H+ (R03458, EC 1.1.1.193). Catalysed by diaminohydroxyphosphoribosylaminopyrimidine deaminase / 5-amino-6-(5-phosphoribosylamino)uracil reductase: IA03_09960.
4) 5-Amino-6-(5'-phospho-D-ribitylamino)uracil <=> 5-Amino-6-(1-D-ribitylamino)uracil. Reaction R07280. No gene is listed for this step.
5) New starting compound: D-Ribulose 5-phosphate <=> L-3,4-Dihydroxybutan-2-one 4-phosphate. D-Ribulose 5-phosphate <=> L-3,4-Dihydroxybutan-2-one 4-phosphate + Formate (R07281, EC 4.1.99.12). Catalysed by 3,4-dihydroxy 2-butanone 4-phosphate synthase / GTP cyclohydrolase II: IA03_07665.
6) 5-Amino-6-(1-D-ribitylamino)uracil + L-3,4-Dihydroxybutan-2-one 4-phosphate <=> 6,7-Dimethyl-8-(D-ribityl)lumazine. 5-Amino-6-(1-D-ribitylamino)uracil + L-3,4-Dihydroxybutan-2-one 4-phosphate <=> 6,7-Dimethyl-8-(D-ribityl)lumazine + 2 H2O + Orthophosphate (R04457, EC 2.5.1.78). Catalysed by 6,7-dimethyl-8-ribityllumazine synthase: IA03_09840.
7) 6,7-Dimethyl-8-(D-ribityl)lumazine <=> Riboflavin. 2 6,7-Dimethyl-8-(D-ribityl)lumazine <=> Riboflavin + 5-Amino-6-(1-D-ribitylamino)uracil (R00066, EC 2.5.1.9). Catalysed by riboflavin synthase: IA03_11820.
8) Riboflavin <=> FMN. ATP + Riboflavin <=> ADP + FMN (R00549, EC 2.7.1.26). Catalysed by riboflavin kinase / FMN adenylyltransferase: IA03_01070.
9) FMN <=> FAD. ATP + FMN <=> Diphosphate + FAD (R00161, EC 2.7.7.2). Catalysed by riboflavin kinase / FMN adenylyltransferase: IA03_01070.

Menaquinone biosynthesis, chorismate (+ polyprenyl-PP) => menaquinol (module M00116, partly present)
1) Chorismate <=> Isochorismate (R01717, EC 5.4.4.2). Catalysed by isochorismate synthase: IA03_03290.
2) Isochorismate <=> 2-Succinyl-5-enolpyruvyl-6-hydroxy-3-cyclohexene-1-carboxylate. Isochorismate + 2-Oxoglutarate <=> 2-Succinyl-5-enolpyruvyl-6-hydroxy-3-cyclohexene-1-carboxylate + CO2 (R08165, EC 2.2.1.9). Catalysed by 2-succinyl-5-enolpyruvyl-6-hydroxy-3-cyclohexene-1-carboxylate synthase: IA03_08105.
3) 2-Succinyl-5-enolpyruvyl-6-hydroxy-3-cyclohexene-1-carboxylate <=> (1R,6R)-6-Hydroxy-2-succinylcyclohexa-2,4-diene-1-carboxylate. Reaction R08166. No gene is listed for this step.
4) (1R,6R)-6-Hydroxy-2-succinylcyclohexa-2,4-diene-1-carboxylate <=> 2-Succinylbenzoate. 2-Succinylbenzoate + H2O <=> (1R,6R)-6-Hydroxy-2-succinylcyclohexa-2,4-diene-1-carboxylate (R04031, EC 4.2.1.113). Catalysed by o-succinylbenzoate synthase: IA03_02485.
5) 2-Succinylbenzoate <=> 2-Succinylbenzoyl-CoA. ATP + 2-Succinylbenzoate + CoA <=> AMP + Diphosphate + 2-Succinylbenzoyl-CoA (R04030, EC 6.2.1.26). Catalysed by o-succinylbenzoate---CoA ligase: IA03_07725.
6) 2-Succinylbenzoyl-CoA <=> 1,4-Dihydroxy-2-naphthoyl-CoA. 2-Succinylbenzoyl-CoA <=> 1,4-Dihydroxy-2-naphthoyl-CoA + H2O (R07263, EC 4.1.3.36). Catalysed by naphthoate synthase: IA03_02370.
7) 1,4-Dihydroxy-2-naphthoyl-CoA <=> 1,4-Dihydroxy-2-naphthoate. 1,4-Dihydroxy-2-naphthoyl-CoA + H2O <=> 1,4-Dihydroxy-2-naphthoate + CoA (R07262, EC 3.1.2.28). Catalysed by 1,4-dihydroxy-2-naphthoyl-CoA hydrolase: IA03_03295.
8) 1,4-Dihydroxy-2-naphthoate + all-trans-Polyprenyl diphosphate <=> Demethylmenaquinol. all-trans-Polyprenyl diphosphate + 1,4-Dihydroxy-2-naphthoate <=> Demethylmenaquinol + Diphosphate + CO2 (R10757, EC 2.5.1.74). Catalysed by 1,4-dihydroxy-2-naphthoate polyprenyltransferase: IA03_02375.
9) Demethylmenaquinol <=> Menaquinol. Demethylmenaquinol + S-Adenosyl-L-methionine <=> Menaquinol + S-Adenosyl-L-homocysteine (R09736, EC 2.1.1.163). Catalysed by demethylmenaquinone methyltransferase / 2-methoxy-6-polyprenyl-1,4-benzoquinol methylase: IA03_01575.

Lysine biosynthesis, DAP aminotransferase pathway, aspartate => lysine (module M00527, partly present)
1) L-Aspartate <=> 4-Phospho-L-aspartate. ATP + L-Aspartate <=> ADP + 4-Phospho-L-aspartate (R00480, EC 2.7.2.4). Catalysed by aspartate kinase: IA03_01440; bifunctional aspartokinase / homoserine dehydrogenase 1: IA03_01185.
2) 4-Phospho-L-aspartate <=> L-Aspartate 4-semialdehyde. L-Aspartate 4-semialdehyde + Orthophosphate + NADP+ <=> 4-Phospho-L-aspartate + NADPH + H+ (R02291, EC 1.2.1.11). Catalysed by aspartate-semialdehyde dehydrogenase: IA03_02620.
3) L-Aspartate 4-semialdehyde <=> (2S,4S)-4-Hydroxy-2,3,4,5-tetrahydrodipicolinate. L-Aspartate 4-semialdehyde + Pyruvate <=> (2S,4S)-4-Hydroxy-2,3,4,5-tetrahydrodipicolinate + H2O (R10147, EC 4.3.3.7). Catalysed by 4-hydroxy-tetrahydrodipicolinate synthase: IA03_08950.
4) (2S,4S)-4-Hydroxy-2,3,4,5-tetrahydrodipicolinate <=> 2,3,4,5-Tetrahydrodipicolinate. 2,3,4,5-Tetrahydrodipicolinate + NAD+ + H2O <=> (2S,4S)-4-Hydroxy-2,3,4,5-tetrahydrodipicolinate + NADH + H+ (R04198, EC 1.17.1.8). Catalysed by 4-hydroxy-tetrahydrodipicolinate reductase: IA03_05350. Alternatively: 2,3,4,5-Tetrahydrodipicolinate + NADP+ + H2O <=> (2S,4S)-4-Hydroxy-2,3,4,5-tetrahydrodipicolinate + NADPH + H+ (R04199, EC 1.17.1.8). Catalysed by 4-hydroxy-tetrahydrodipicolinate reductase: IA03_05350.
5) 2,3,4,5-Tetrahydrodipicolinate <=> LL-2,6-Diaminoheptanedioate. LL-2,6-Diaminoheptanedioate + 2-Oxoglutarate <=> 2,3,4,5-Tetrahydrodipicolinate + L-Glutamate + H2O (R07613, EC 2.6.1.83). Catalysed by LL-diaminopimelate aminotransferase: IA03_01160.
6) LL-2,6-Diaminoheptanedioate <=> meso-2,6-Diaminoheptanedioate (R02735, EC 5.1.1.7). Catalysed by diaminopimelate epimerase: IA03_05805.
7) meso-2,6-Diaminoheptanedioate <=> L-Lysine. Reaction R00451. No gene is listed for this step.

Shikimate pathway, phosphoenolpyruvate + erythrose-4P => chorismate (module M00022, partly present)
1) Phosphoenolpyruvate + D-Erythrose 4-phosphate <=> 2-Dehydro-3-deoxy-D-arabino-heptonate 7-phosphate. Reaction R01826. No gene is listed for this step.
2) 2-Dehydro-3-deoxy-D-arabino-heptonate 7-phosphate <=> 3-Dehydroquinate. 2-Dehydro-3-deoxy-D-arabino-heptonate 7-phosphate <=> 3-Dehydroquinate + Orthophosphate (R03083, EC 4.2.3.4). Catalysed by 3-dehydroquinate synthase: IA03_08270.
3) 3-Dehydroquinate <=> 3-Dehydroshikimate. 3-Dehydroquinate <=> 3-Dehydroshikimate + H2O (R03084, EC 4.2.1.10). Catalysed by 3-dehydroquinate dehydratase II: IA03_09920.
4) 3-Dehydroshikimate <=> Shikimate. Reaction R02413. No gene is listed for this step.
5) Shikimate <=> Shikimate 3-phosphate. ATP + Shikimate <=> ADP + Shikimate 3-phosphate (R02412, EC 2.7.1.71). Catalysed by shikimate kinase: IA03_06935.
6) Shikimate 3-phosphate <=> 5-O-(1-Carboxyvinyl)-3-phosphoshikimate. Phosphoenolpyruvate + Shikimate 3-phosphate <=> Orthophosphate + 5-O-(1-Carboxyvinyl)-3-phosphoshikimate (R03460, EC 2.5.1.19). Catalysed by 3-phosphoshikimate 1-carboxyvinyltransferase: IA03_01110.
7) 5-O-(1-Carboxyvinyl)-3-phosphoshikimate <=> Chorismate. 5-O-(1-Carboxyvinyl)-3-phosphoshikimate <=> Chorismate + Orthophosphate (R01714, EC 4.2.3.5). Catalysed by chorismate synthase: IA03_03835.

Glyoxylate cycle (module M00012, partly present)
1) Acetyl-CoA + Oxaloacetate <=> Citrate. Citrate + CoA <=> Acetyl-CoA + H2O + Oxaloacetate (R00351, EC 2.3.3.1). Catalysed by citrate synthase: gltA (IA03_06275).
2) Citrate <=> cis-Aconitate. Citrate <=> cis-Aconitate + H2O (R01325, EC 4.2.1.3). Catalysed by aconitate hydratase A / 2-methylisocitrate dehydratase: IA03_05540.
3) cis-Aconitate <=> Isocitrate. Isocitrate <=> cis-Aconitate + H2O (R01900, EC 4.2.1.3). Catalysed by aconitate hydratase A / 2-methylisocitrate dehydratase: IA03_05540.
4) Isocitrate <=> Glyoxylate. Reaction R00479. No gene is listed for this step.
5) Acetyl-CoA + Glyoxylate => (S)-Malate. Reaction R00472 or R00473 then R10612. No gene is listed for this step.
6) (S)-Malate <=> Oxaloacetate. (S)-Malate + NAD+ <=> Oxaloacetate + NADH + H+ (R00342, EC 1.1.1.37). Catalysed by malate dehydrogenase: IA03_02640.

Threonine biosynthesis, aspartate => homoserine => threonine (module M00018, partly present)
1) L-Aspartate <=> 4-Phospho-L-aspartate. Reaction R00480 (IA03_01440, IA03_01185), as in step 1 of module M00527.
2) 4-Phospho-L-aspartate <=> L-Aspartate 4-semialdehyde. Reaction R02291 (IA03_02620), as in step 2 of module M00527.
3) L-Aspartate 4-semialdehyde <=> L-Homoserine. L-Homoserine + NAD+ <=> L-Aspartate 4-semialdehyde + NADH + H+ (R01773, EC 1.1.1.3). Catalysed by bifunctional aspartokinase / homoserine dehydrogenase 1: IA03_01185. Alternatively: L-Homoserine + NADP+ <=> L-Aspartate 4-semialdehyde + NADPH + H+ (R01775, EC 1.1.1.3). Catalysed by bifunctional aspartokinase / homoserine dehydrogenase 1: IA03_01185.
4) L-Homoserine <=> O-Phospho-L-homoserine. Reaction R01771. No gene is listed for this step.
5) O-Phospho-L-homoserine <=> L-Threonine. Reaction R01466. No gene is listed for this step.

C5 isoprenoid biosynthesis, mevalonate pathway (module M00095, partly present)
1) Acetyl-CoA <=> Acetoacetyl-CoA. 2 Acetyl-CoA <=> CoA + Acetoacetyl-CoA (R00238, EC 2.3.1.16, 2.3.1.9). Catalysed by acetyl-CoA C-acetyltransferase: IA03_03860, IA03_07645; acetyl-CoA acyltransferase: IA03_08365.
2) Acetoacetyl-CoA + Acetyl-CoA <=> (S)-3-Hydroxy-3-methylglutaryl-CoA. Reaction R01978. No gene is listed for this step.
3) (S)-3-Hydroxy-3-methylglutaryl-CoA <=> (R)-Mevalonate. Reaction R02082. No gene is listed for this step.
4) (R)-Mevalonate <=> (R)-5-Phosphomevalonate. ATP + (R)-Mevalonate <=> ADP + (R)-5-Phosphomevalonate (R02245, EC 2.7.1.36). Catalysed by mevalonate kinase: IA03_01505.
5) (R)-5-Phosphomevalonate <=> (R)-5-Diphosphomevalonate. Reaction R03245. No gene is listed for this step.
6) (R)-5-Diphosphomevalonate <=> Isopentenyl diphosphate. ATP + (R)-5-Diphosphomevalonate <=> ADP + Orthophosphate + Isopentenyl diphosphate + CO2 (R01121, EC 4.1.1.33). Catalysed by diphosphomevalonate decarboxylase: IA03_01490.
7) Isopentenyl diphosphate <=> Dimethylallyl diphosphate (R01123, EC 5.3.3.2). Catalysed by isopentenyl-diphosphate Delta-isomerase: IA03_08700.

Phenylalanine biosynthesis, chorismate => phenylpyruvate => phenylalanine (module M00024, partly present)
1) Chorismate <=> Prephenate (R01715, EC 5.4.99.5). Catalysed by chorismate mutase: IA03_01155.
2) Prephenate <=> Phenylpyruvate. Prephenate <=> Phenylpyruvate + H2O + CO2 (R01373, EC 4.2.1.51). Catalysed by prephenate dehydratase: IA03_01165.
3) Phenylpyruvate <=> L-Phenylalanine. L-Phenylalanine + 2-Oxoglutarate <=> Phenylpyruvate + L-Glutamate (R00694, EC 2.6.1.1, 2.6.1.9). Catalysed by aspartate aminotransferase: IA03_02020, IA03_08210; histidinol-phosphate aminotransferase: IA03_04500.

Lutein biosynthesis, plants, lycopene => lutein (module M01040, partly present)
1) Lycopene <=> delta-Carotene. Reaction R06963. No gene is listed for this step.
2) delta-Carotene <=> alpha-Carotene (R06962, EC 5.5.1.19). Catalysed by lycopene beta-cyclase: IA03_06955.
3) alpha-Carotene <=> Zeinoxanthin. alpha-Carotene + 2 Reduced ferredoxin + H+ + Oxygen <=> Zeinoxanthin + 2 Oxidized ferredoxin + H2O (R07530, EC 1.14.15.24). Catalysed by beta-carotene 3-hydroxylase: IA03_06975.
4) Zeinoxanthin <=> Lutein. Reaction R07531. No gene is listed for this step.

Further reactions
  3-Oxo-OPC8-CoA <=> OPC6-CoA. OPC6-CoA + Acetyl-CoA <=> CoA + 3-Oxo-OPC8-CoA (R07891, EC 2.3.1.16). Catalysed by acetyl-CoA acyltransferase: IA03_08365.
  3-Oxo-OPC6-CoA <=> OPC4-CoA. OPC4-CoA + Acetyl-CoA <=> CoA + 3-Oxo-OPC6-CoA (R07895, EC 2.3.1.16). Catalysed by acetyl-CoA acyltransferase: IA03_08365.
  3-Oxo-OPC4-CoA <=> (+)-7-Isojasmonic acid CoA. (+)-7-Isojasmonic acid CoA + Acetyl-CoA <=> CoA + 3-Oxo-OPC4-CoA (R07899, EC 2.3.1.16). Catalysed by acetyl-CoA acyltransferase: IA03_08365.
  15-cis-Phytoene <=> all-trans-Phytofluene. 15-cis-Phytoene + Acceptor <=> all-trans-Phytofluene + Reduced acceptor (R09692, EC 1.3.99.28, 1.3.99.29, 1.3.99.31). Catalysed by phytoene desaturase: IA03_06965.
  all-trans-Phytofluene <=> all-trans-zeta-Carotene. all-trans-Phytofluene + Acceptor <=> all-trans-zeta-Carotene + Reduced acceptor (R04787, EC 1.3.99.28, 1.3.99.29, 1.3.99.31). Catalysed by phytoene desaturase: IA03_06965.
  all-trans-zeta-Carotene <=> all-trans-Neurosporene. all-trans-zeta-Carotene + Reduced acceptor + Oxygen <=> all-trans-Neurosporene + 2 H2O + Acceptor (R04798, EC 1.3.99.26, 1.3.99.28, 1.3.99.31). Catalysed by phytoene desaturase: IA03_06965.
  all-trans-Neurosporene <=> Lycopene. all-trans-Neurosporene + Reduced acceptor + Oxygen <=> Lycopene + Acceptor + 2 H2O (R04800, EC 1.3.99.26, 1.3.99.31). Catalysed by phytoene desaturase: IA03_06965.
  (S)-3-Hydroxy-3-methylglutaryl-CoA <=> (R)-Mevalonate. (R)-Mevalonate + CoA + 2 NAD+ <=> (S)-3-Hydroxy-3-methylglutaryl-CoA + 2 NADH + 2 H+ (R02081, EC 1.1.1.88). Catalysed by hydroxymethylglutaryl-CoA reductase: IA03_11600.
  Glycine <=> L-Serine. 5,10-Methylenetetrahydrofolate + Glycine + H2O <=> Tetrahydrofolate + L-Serine (R00945, EC 2.1.2.1). Catalysed by glycine hydroxymethyltransferase: glyA (IA03_03405).
  Glycine <=> Ammonia. Glycine + Tetrahydrofolate + NAD+ <=> 5,10-Methylenetetrahydrofolate + Ammonia + CO2 + NADH + H+ (R01221, EC 1.4.1.27). Catalysed by glycine cleavage system P protein (glycine dehydrogenase): IA03_06600; dihydrolipoyl dehydrogenase: IA03_03535, IA03_08415; glycine cleavage system T protein (aminomethyltransferase): IA03_03890; glycine cleavage system H protein: IA03_10455.
  2-Methoxy-6-all-trans-polyprenyl-1,4-benzoquinol <=> 5-Methoxy-2-methyl-3-(all-trans-polyprenyl)benzene-1,4-diol. S-Adenosyl-L-methionine + 2-Methoxy-6-all-trans-polyprenyl-1,4-benzoquinol <=> S-Adenosyl-L-homocysteine + 5-Methoxy-2-methyl-3-(all-trans-polyprenyl)benzene-1,4-diol (R09737, EC 2.1.1.201). Catalysed by demethylmenaquinone methyltransferase / 2-methoxy-6-polyprenyl-1,4-benzoquinol methylase: IA03_01575.
  D-Fructose 6-phosphate <=> D-Mannose 6-phosphate. D-Mannose 6-phosphate <=> D-Fructose 6-phosphate (R00772, EC 5.3.1.8). Catalysed by mannose-6-phosphate isomerase: IA03_08685.
  D-Mannose 6-phosphate <=> D-Mannose 1-phosphate (R01818, EC 5.4.2.8). Catalysed by phosphomannomutase: IA03_03985.
  D-Mannose 1-phosphate <=> GDP-mannose. GTP + D-Mannose 1-phosphate <=> Diphosphate + GDP-mannose (R00885, EC 2.7.7.13). Catalysed by mannose-1-phosphate guanylyltransferase: IA03_06645.
  D-Glyceraldehyde 3-phosphate + Pyruvate <=> 1-Deoxy-D-xylulose 5-phosphate. Pyruvate + D-Glyceraldehyde 3-phosphate <=> 1-Deoxy-D-xylulose 5-phosphate + CO2 (R05636, EC 2.2.1.7). Catalysed by 1-deoxy-D-xylulose-5-phosphate synthase: IA03_01315.
  Anthraniloyl-CoA <=> 2-Methylquinolin-4-ol. Anthraniloyl-CoA + 2 Malonyl-CoA <=> 2-Methylquinolin-4-ol + 3 CO2 + 3 CoA (R12049, EC 2.3.1.-). Catalysed by acyl carrier protein: IA03_00900, IA03_11215, IA03_11295.
